One subsystem of Model Exported from COBRA Toolbox (Apolinario8/UC_projeto), a genome-scale metabolic model of an organism or community that the file does not name: 7 reactions and 5 genes.
The model file names no subsystems; reactions are grouped by the subsystem or pathway that their identifiers have in BiGG, VMH, KEGG or MetaCyc, so a group may be only a fragment of its pathway.

- Oxidized glutathione + H+ + NADH => 2 Reduced glutathione + NAD+ in the mitochondrion. glutathione-disulfide reductase, mitochondria (EC 1.8.1.7), encoded by COBRAProtein288 [maker_Scaffold_371-augustus-gene-0.139].
- AMP + Oxidized glutathione + H+ + HSO3 <=> Adenosine 5'-phosphosulfate + 2 Reduced glutathione in the mitochondrion. AMP,sulfite:glutathione-disulfide oxidoreductase (adenosine-5'-phosphosulfate-forming), mitochondria (EC 1.8.4.9), encoded by COBRAProtein296 [maker_Scaffold_346-augustus-gene-0.126].
- AMP + Oxidized glutathione + H+ + HSO3 <=> Adenosine 5'-phosphosulfate + 2 Reduced glutathione in the chloroplast. AMP,sulfite:glutathione-disulfide oxidoreductase (adenosine-5'-phosphosulfate-forming), chloroplast (EC 1.8.4.9), encoded by COBRAProtein296 [maker_Scaffold_346-augustus-gene-0.126].
- Oxidized glutathione + Protein dithiol <=> 2 Reduced glutathione + Protein disulfide in the chloroplast. glutathione:protein-disulfide oxidoreductase (EC 1.8.4.2), encoded by COBRAProtein299 [maker_Scaffold_321-augustus-gene-0.111].
- Oxidized glutathione + H+ + NADH => 2 Reduced glutathione + NAD+ in the cytoplasm. glutathione-disulfide reductase (EC 1.8.1.7), encoded by COBRAProtein288 [maker_Scaffold_371-augustus-gene-0.139].
- AMP + Oxidized glutathione + H+ + HSO3 <=> Adenosine 5'-phosphosulfate + 2 Reduced glutathione in the cytoplasm. AMP,sulfite:glutathione-disulfide oxidoreductase (adenosine-5'-phosphosulfate-forming), cytosol (EC 1.8.4.9), encoded by COBRAProtein296 [maker_Scaffold_346-augustus-gene-0.126].
- 2 Reduced glutathione + Hydrogen peroxide => Oxidized glutathione + 2 H2O in the cytoplasm. glutathione:hydrogen-peroxide oxidoreductase, encoded by COBRAProtein297 [genemark_Scaffold_208-abinit-gene-0.38] or COBRAProtein298 [maker_Scaffold_1196-augustus-gene-0.85].

Subsystem: Glutathione metabolism